Starch and sucrose metabolism in Yarrowia lipolytica
Subsystem of v4.1.2 (Halion1/dFBA-Y.lipo), a genome-scale metabolic model of Yarrowia lipolytica. It holds 19 reactions and 26 genes.

- H2O + trehalose => 2 D-glucose in the vacuole. alpha,alpha-trehalase (EC 3.2.1.28), encoded by YALI0E07744g. Reaction included due to orthology with S. cerevisiae gene, added by getModelFromHomology
- (1-3)-beta-D-glucan + H2O => D-glucose in the extracellular. exo-1,3-beta-glucan glucohydrase (EC 3.2.1.58, 3.2.1.6), encoded by YALI0B03564g or YALI0B17996g or YALI0F05390g. PMID 8458852. Reaction included due to orthology and bidirectional BLAST with S. cerevisiae gene, added by getModelFromHomology
- glycogen + H2O => D-glucose in the vacuole. glucan 1,4-alpha-glucosidase, vacuole (EC 3.2.1.3), encoded by YALI0E05203g. PMID 11486014. Reaction included due to orthology with S. cerevisiae gene, added by getModelFromHomology
- ATP + D-fructose => ADP + D-fructose 6-phosphate + H+ in the cytoplasm. hexokinase (D-fructose:ATP) (EC 2.7.1.1), encoded by YALI0B22308g. Reaction included due to bidirectional BLAST with S. cerevisiae gene, added by getModelFromHomology
- D-glucose 6-phosphate <=> D-fructose 6-phosphate in the cytoplasm. glucose-6-phosphate isomerase (EC 5.3.1.9), encoded by YALI0F07711g. PMID 8435847. Reaction included due to orthology and bidirectional BLAST with S. cerevisiae gene, added by getModelFromHomology
- ATP + D-mannose => ADP + D-mannose 6-phosphate + H+ in the cytoplasm. hexokinase (D-mannose:ATP) (EC 2.7.1.1), encoded by YALI0B22308g. Reaction included due to bidirectional BLAST with S. cerevisiae gene, added by getModelFromHomology
- alpha-D-ribose 1-phosphate <=> ribose-5-phosphate in the cytoplasm. phosphopentomutase (EC 5.4.2.2, 5.4.2.7), encoded by YALI0E02090g or YALI0E02244g. Reaction included due to orthology and bidirectional BLAST with S. cerevisiae gene, added by getModelFromHomology
- H2O + sucrose => D-fructose + D-glucose in the extracellular. sucrose hydrolyzing enxyme (EC 3.2.1.26), encoded by YALI0E26719g. Reaction included due to orthology and bidirectional BLAST with S. cerevisiae gene, added by getModelFromHomology
- H2O + cellobiose => 2 D-glucose in the cytoplasm. cellobiose glucohydrolase (EC 3.2.1.21), encoded by YALI0F01672g or YALI0D18381g or YALI0B14289g. Reaction included from KEGG
- ATP + D-glucose => ADP + D-glucose 6-phosphate + H+ in the cytoplasm. hexokinase (D-glucose:ATP) (EC 2.7.1.1, 2.7.1.2), encoded by YALI0B22308g or YALI0E15488g. PMID 6394965. Reaction included due to bidirectional BLAST with S. cerevisiae gene, added by getModelFromHomology
- D-glucose 6-phosphate + UDP-D-glucose => alpha,alpha-trehalose 6-phosphate + H+ + UDP in the cytoplasm. alpha,alpha-trehalose-phosphate synthase (UDP-forming) (EC 2.4.1.15, 3.1.3.12), encoded by YALI0E14685g and YALI0D14476g and YALI0E31086g. PMID 21623372. Reaction included due to orthology and bidirectional BLAST with S. cerevisiae gene, added by getModelFromHomology, manual curated grRules
- alpha,alpha-trehalose 6-phosphate + H2O => phosphate + trehalose in the cytoplasm. trehalose-phosphatase (EC 2.4.1.15, 3.1.3.12), encoded by YALI0E14685g and YALI0D14476g and YALI0E31086g. PMID 21623372. Reaction included due to orthology and bidirectional BLAST with S. cerevisiae gene, added by getModelFromHomology, manual curated grRules
- H2O + trehalose => 2 D-glucose in the cytoplasm. alpha,alpha-trehalase (EC 3.2.1.28), encoded by YALI0D15598g. PMID 8764988. Reaction included due to orthology and bidirectional BLAST with S. cerevisiae gene, added by getModelFromHomology
- D-glucose 6-phosphate <=> D-glucose 1-phosphate in the cytoplasm. phosphoglucomutase (EC 5.4.2.2), encoded by YALI0E02090g. PMID 18042468, 8119301. Reaction included due to orthology and bidirectional BLAST with S. cerevisiae gene, added by getModelFromHomology
- D-glucose 1-phosphate + H+ + UTP <=> diphosphate + UDP-D-glucose in the cytoplasm. UTP-glucose-1-phosphate uridylyltransferase (EC 2.7.7.9), encoded by YALI0A02310g. PMID 7588797. Reaction included due to orthology and bidirectional BLAST with S. cerevisiae gene, added by getModelFromHomology
- UDP-D-glucose [cytoplasm] => (1-3)-beta-D-glucan [cell envelope] + H+ [cytoplasm] + UDP [cytoplasm]. 1,3-beta-glucan synthase (EC 2.4.1.34), encoded by YALI0C01411g or YALI0E21021g. PMID 7649185.
- H2O + UDP-D-glucose => glycogen + H+ + UDP in the cytoplasm. glycogen (starch) synthase (EC 2.4.1.11, 2.4.1.186), encoded by (YALI0C21065g and YALI0F18502g) or (YALI0F08723g and YALI0F18502g). PMID 8900126. Reaction included due to orthology and bidirectional BLAST with S. cerevisiae gene, added by getModelFromHomology, manual curated grRules
- glycogen + H2O => D-glucose in the cytoplasm. glucan 1,4-alpha-glucosidase (EC 2.4.1.25, 3.2.1.33), encoded by YALI0A19074g. PMID 11094287. Reaction included due to orthology and bidirectional BLAST with S. cerevisiae gene, added by getModelFromHomology
- glycogen + phosphate => D-glucose 1-phosphate in the cytoplasm. glycogen phosphorylase (EC 2.4.1.1), encoded by YALI0F04169g. Reaction included due to orthology and bidirectional BLAST with S. cerevisiae gene, added by getModelFromHomology